Arabidopsis_thaliana_SEED_model (SysBioInra/RBApy), a genome-scale metabolic model of Arabidopsis thaliana: subsystems with one or two reactions
The model file names no subsystems; reactions are grouped by the subsystem or pathway that their identifiers have in BiGG, VMH, KEGG or MetaCyc, so a group may be only a fragment of its pathway.

pyruvate fermentation to ethanol II
1. pyruvate carboxy lyase acetaldehyde forming (rxn00168_c0), EC 4.1.1.1
   Pyruvate + H+ => CO2 + Acetaldehyde  (cytosol_0)
   Genes: PDC3 or AT4G33070 or PDC2 or AT5G01320

Fatty Acid Degradation
1. Acetyl-CoA:acetyl-CoA C-acetyltransferase (rxn00178_c0), EC 2.3.1.9
   2 Acetyl-CoA <=> CoA + Acetoacetyl-CoA  (cytosol_0)
   Genes: ACAT2 or KAT5 or AACT1 or PKT4 or PKT3
2. Acetyl-CoA:acetyl-CoA C-acetyltransferase (rxn00178_x0), EC 2.3.1.9
   2 Acetyl-CoA <=> CoA + Acetoacetyl-CoA  (peroxisome_0)
   Genes: ACAT2 or KAT5 or AACT1 or PKT4 or PKT3

superpathway of chorismate metabolism
1. GTP 7,8-8,9-dihydrolase (rxn00299_c0), EC 3.5.4.16
   H2O + GTP => Formate + H+ + 7,8-Dihydroneopterin 3'-triphosphate  (cytosol_0)
   Genes: AT3G07270

S-methyl-L-methionine cycle
1. S-Adenosyl-L-methionine:L-methionine S-methyltransferase (rxn00451_c0), EC 2.1.1.12
   S-Adenosyl-L-methionine + L-Methionine <=> S-Adenosyl-homocysteine + S-Methyl-L-methionine  (cytosol_0)
   Genes: MMT

Glycerophospholipid metabolism
1. sn-Glycerol-3-phosphate:NAD+ 2-oxidoreductase (rxn00611_c0), EC 1.1.1.8, 1.1.1.94
   NAD + Glycerol-3-phosphate <=> NADH + H+ + Glycerone-phosphate  (cytosol_0)
   Genes: GPDHC1 or GPDHp or GLY1
2. sn-Glycerol-3-phosphate:NAD+ 2-oxidoreductase (rxn00611_d0), EC 1.1.1.8, 1.1.1.94
   NAD + Glycerol-3-phosphate <=> NADH + H+ + Glycerone-phosphate  (stroma_0)
   Genes: GPDHC1 or GPDHp or GLY1

Fatty acid elongation
1. Palmitoyl-CoA hydrolase (rxn00943_x0), EC 3.1.2.2, 3.1.2.22
   H2O + Palmitoyl-CoA => CoA + H+ + Palmitate  (peroxisome_0)
   Genes: AT1G01710 or AT4G00520

Amino sugar and nucleotide sugar metabolism
1. UDP D glucuronate carboxy lyase UDP D apiose forming (rxn01009_c0), EC 4.1.1.-
   H+ + UDPglucuronate => CO2 + UDP-apiose  (cytosol_0)
   Genes: AXS1 or AXS2
2. UTP:1-Phospho-alpha-D-galacturonate uridylyltransferase (rxn01909_c0), EC 2.7.7.-
   PPi + UDPgalacturonate <=> UTP + D-Galacturonate 1-phosphate  (cytosol_0)
   Genes: USP or GlcNAc1pUT2

N-glucosylnicotinate metabolism
1. UDPglucose:nicotinate N-glucosyltransferase (rxn01263_c0), EC 2.4.1.196
   UDP-glucose + H+ + Niacin <=> UDP + N-Glucosylnicotinate  (cytosol_0)
   Genes: unknown gene

Synthesis and degradation of ketone bodies
1. acetyl CoA acetoacetyl CoA C acetyltransferase thioester hydrolysing carboxymethyl forming (rxn01454_c0), EC 2.3.3.10, 4.1.3.5
   H2O + Acetyl-CoA + Acetoacetyl-CoA => CoA + H+ + HMG-CoA  (cytosol_0)
   Genes: HMGS

Tyrosine metabolism
1. 3 4 Dihydroxy L phenylalanine oxygen 4 5 oxidoreductase recyclizing (rxn01494_c0), EC 1.13.11.-, 1.13.11.29
   O2 + L-Dopa => H+ + 4-(L-Alanin-3-yl)-2-hydroxy-cis,cis-muconate 6-semialdehyde  (cytosol_0)
   Genes: LigB

L-lysine biosynthesis I
1. L Aspartate 4 semialdehyde hydro lyase adding pyruvate and cyclizing d0 (rxn01644_d0), EC 4.2.1.52
   Pyruvate + L-Aspartate4-semialdehyde => 2 H2O + H+ + Dihydrodipicolinate  (stroma_0)
   Genes: DHDPS1 or DHDPS2

beta-Alanine metabolism
1. Pantoate beta alanine ligase AMP forming (rxn01791_c0), EC 6.3.2.1
   ATP + beta-Alanine + Pantoate => PPi + AMP + 2 H+ + PAN  (cytosol_0)
   Genes: PANC

ATP biosynthesis
1. F1 ATPase j0 (rxn08173_j0), EC 3.6.3.14, 7.1.2.2
   ADP [mitochondria_0] + Phosphate [mitochondria_0] + 4 H+ [mitochondria_IMMem_0] => H2O [mitochondria_0] + ATP [mitochondria_0] + 3 H+ [mitochondria_0]
   Genes: (atp1 or AT2G07698) or (AT5G08670 or AT5G08680 or AT5G08690) or AT5G47030 or AT1G51650 or ATP3

superpathway of histidine, purine, and pyrimidine biosynthesis
1. S dihydroorotate quinone oxidoreductase m0 (rxn08335_m0), EC 1.3.3.1, 1.3.5.2
   S-Dihydroorotate + Ubiquinone-8 => Orotate + Ubiquinol-8  (mitochondria_0)
   Genes: PYRD

sporopollenin precursors biosynthesis
1. lauroyl CoA hydrolase x0 (rxn08440_x0), EC 3.1.2.2
   H2O + Lauroyl-CoA => CoA + H+ + ddca  (peroxisome_0)
   Genes: AT1G01710 or AT4G00520

Biosynthesis of unsaturated fatty acids
1. Stearoyl CoA hydrolase x0 (rxn08444_x0), EC 3.1.2.2
   H2O + strcoa => CoA + H+ + ocdca  (peroxisome_0)
   Genes: AT1G01710 or AT4G00520

glycerol-3-phosphate to cytochrome bo oxidase electron transfer
1. sn glycerol 3 phosphate ubiquinone 8 oxidoreductase m0 (rxn08556_m0), EC 1.1.5.3, 1.1.99.5
   Glycerol-3-phosphate + Ubiquinone-8 => Glycerone-phosphate + Ubiquinol-8  (mitochondria_0)
   Genes: SDP6

L-methionine salvage from L-homocysteine
1. S methylmethionine homocysteine transmethylase (rxn08703_c0), EC 2.1.1.10
   Homocysteine + S-Methyl-L-methionine => 2 L-Methionine + H+  (cytosol_0)
   Genes: HMT2 or HMT-1 or HMT3

aerobic respiration I (cytochrome c)
1. fumarate reductase complex ie FRD involved in anaerobic respiration repressed in aerobic respiration m0 (rxn09272_m0), EC 1.3.5.1, 1.3.99.1
   Succinate + Ubiquinone-8 => Fumarate + Ubiquinol-8  (mitochondria_0)
   Genes: (SDH3-2 or SDH3-1) or (SDH1-2 or SDH1-1) or (SDH2-2 or SDH2-1 or SDH2-3) or SDH4 or SDH5 or SDH6 or (SDH7 or SDH7) or SDH8

Galactose metabolism
1. ATP:D-galactose 1-phosphotransferase (rxn15121_m0), EC 2.7.1.6
   ATP + alpha-D-Galactose => ADP + H+ + D-Galactose 1-phosphate  (mitochondria_0)
   Genes: HXK1 or HXK2 or ATHXK4 or HKL1
2. Galactowaldenase (rxn37863_c0), EC 5.1.3.2
   UDP-galactose => UDP-glucose  (cytosol_0)
   Genes: UGE5 or UGE1 or UGE2 or RHD1 or UGE3

Ascorbate and aldarate metabolism
1. myo Inositol oxygen oxidoreductase (rxn15151_c0), EC 1.13.99.1
   O2 + L-Inositol => H2O + H+ + beta-D-Glucuronic acid  (cytosol_0)
   Genes: MIOX4 or MIOX1 or MIOX2 or MIOX5
2. myo Inositol oxygen oxidoreductase n0 (rxn15151_n0), EC 1.13.99.1
   O2 + L-Inositol => H2O + H+ + beta-D-Glucuronic acid  (nucleus_0)
   Genes: MIOX4 or MIOX1 or MIOX2 or MIOX5

Fructose and mannose metabolism
1. diphosphate beta D fructose 6 phosphate 1 phosphotransferase (rxn15298_c0), EC 2.7.1.90
   PPi + 6-O-phosphonato-beta-D-fructofuranose <=> Phosphate + H+ + 1,6-di-O-phosphonato-beta-D-fructofuranose  (cytosol_0)
   Genes: MEE51 or AT1G76550 or AT1G20950 or AT1G12000
2. diphosphate beta D fructose 6 phosphate 1 phosphotransferase d0 (rxn15298_d0), EC 2.7.1.90
   PPi + 6-O-phosphonato-beta-D-fructofuranose <=> Phosphate + H+ + 1,6-di-O-phosphonato-beta-D-fructofuranose  (stroma_0)
   Genes: MEE51 or AT1G76550 or AT1G20950 or AT1G12000

biotin biosynthesis I
1. biotin synthase (rxn17731_c0), EC 2.8.1.6
   2 S-Adenosyl-L-methionine + L-Cysteine + Dethiobiotin => L-Alanine + 2 L-Methionine + BIOT + 2 5'-Deoxyadenosine  (cytosol_0)
   Genes: NFS1
2. biotin synthase m0 (rxn17731_m0), EC 2.8.1.6
   2 S-Adenosyl-L-methionine + L-Cysteine + Dethiobiotin => L-Alanine + 2 L-Methionine + BIOT + 2 5'-Deoxyadenosine  (mitochondria_0)
   Genes: AT4G32360 or (MFDX2 or MFDX1) or BIO2 or NFS1

superpathway of cytosolic glycolysis (plants), pyruvate dehydrogenase and TCA cycle
1. 2-Oxoglutarate dehydrogenase complex (rxn17745_m0), EC 1.2.1.M9, 1.2.4.2, 1.8.1.4
   NAD + CoA + 2-Oxoglutarate <=> NADH + CO2 + Succinyl-CoA  (mitochondria_0)
   Genes: (mtLPD2 or mtLPD1) or (AT5G55070 or AT4G26910) or (AT5G65750 or AT3G55410)

superpathway of purine nucleotides de novo biosynthesis II
1. ADPREDUCT-RXN (rxn19077_c0), EC 1.17.4.1
   ADP + 2 H+ + Red-Thioredoxin => H2O + dADP + Ox-Thioredoxin  (cytosol_0)
   Genes: RNR1 or (TSO2 or RNR2A)
2. GDPREDUCT-RXN (rxn19771_c0), EC 1.17.4.1
   GDP + 2 H+ + Red-Thioredoxin => H2O + dGDP + Ox-Thioredoxin  (cytosol_0)
   Genes: RNR1 or (TSO2 or RNR2A)

pyrimidine deoxyribonucleotides de novo biosynthesis III
1. CDPREDUCT-RXN (rxn19277_c0), EC 1.17.4.1
   2 H+ + CDP + Red-Thioredoxin => H2O + dCDP + Ox-Thioredoxin  (cytosol_0)
   Genes: RNR1 or (TSO2 or RNR2A)
2. UDPREDUCT-RXN (rxn27415_c0), EC 1.17.4.1
   UDP + 2 H+ + Red-Thioredoxin => H2O + dUDP + Ox-Thioredoxin  (cytosol_0)
   Genes: RNR1 or (TSO2 or RNR2A)

L-methionine biosynthesis II (plants)
1. CYSPH-RXN (rxn19343_c0), EC 2.5.1.-
   L-Cysteine + O-Phospho-L-homoserine <=> Phosphate + (2R)-2-azaniumyl-4-{[(2R)-2-azaniumyl-2-carboxylatoethyl]sulfanyl}butanoate  (cytosol_0)
   Genes: MTO1 or AT1G33320
2. CYSPH-RXN (rxn19343_d0), EC 2.5.1.-
   L-Cysteine + O-Phospho-L-homoserine <=> Phosphate + (2R)-2-azaniumyl-4-{[(2R)-2-azaniumyl-2-carboxylatoethyl]sulfanyl}butanoate  (stroma_0)
   Genes: MTO1 or AT1G33320

nitrate reduction II (assimilatory)
1. ferredoxin nitrite reductase d0 (rxn19701_d0), EC 1.7.7.1
   8 H+ + Nitrite + 6 Reduced-ferredoxins => 2 H2O + NH3 + 6 Oxidized-ferredoxins  (stroma_0)
   Genes: NIR1

superpathway of ammonia assimilation (plants)
1. ferredoxin dependent glutamate synthase d0 (rxn19828_d0), EC 1.4.7.1
   2 L-Glutamate + 2 Oxidized-ferredoxins <=> 2-Oxoglutarate + L-Glutamine + 2 H+ + 2 Reduced-ferredoxins  (stroma_0)
   Genes: GLU1 or GLU2
2. ferredoxin dependent glutamate synthase m0 (rxn19828_m0), EC 1.4.7.1
   2 L-Glutamate + 2 Oxidized-ferredoxins <=> 2-Oxoglutarate + L-Glutamine + 2 H+ + 2 Reduced-ferredoxins  (mitochondria_0)
   Genes: GLU1 or GLU2

mannitol degradation II
1. mannokinase_m0 (rxn20176_m0), EC 2.7.1.7
   ATP + MANNOSE => ADP + H+ + D-mannose-6-phosphate  (mitochondria_0)
   Genes: HXK1 or HXK2 or ATHXK4 or HKL1

mixed acid fermentation
1. phosphate oxaloacetate carboxy lyase phosphorylating (rxn20508_c0), EC 4.1.1.31
   Phosphate + Oxaloacetate <=> Phosphoenolpyruvate + H2CO3  (cytosol_0)
   Genes: PPC4 or PPC3 or PPC2 or PPC1

pyridoxal 5'-phosphate biosynthesis II
1. pyridoxal 5 phosphate synthase glutamine hydrolyzing (rxn21635_c0), EC 4.3.3.6
   L-Glutamine + ribose-5-phosphate + Glyceraldehyde3-phosphate => 3 H2O + Phosphate + Pyridoxal phosphate + L-Glutamate + H+  (cytosol_0)
   Genes: PDX2 or (RSR4 or PDX1.1)
2. pyridoxal 5 phosphate synthase glutamine hydrolyzing n0 (rxn21635_n0), EC 4.3.3.6
   L-Glutamine + ribose-5-phosphate + Glyceraldehyde3-phosphate => 3 H2O + Phosphate + Pyridoxal phosphate + L-Glutamate + H+  (nucleus_0)
   Genes: PDX2 or (RSR4 or PDX1.1)

plastoquinol-9 biosynthesis I
1. RXN-2762 (rxn23805_d0), EC 2.1.1.-
   S-Adenosyl-L-methionine + 2-Methyl-6-solanyl-1,4-benzoquinol => S-Adenosyl-homocysteine + H+ + Plastoquinol-9  (stroma_0)
   Genes: APG1

UDP-beta-L-arabinose biosynthesis II (from beta-L-arabinose)
1. RXN-7401 (rxn24286_c0), EC 2.7.7.37
   UTP + beta-L-Arabinose 1-phosphate <=> PPi + UDP-L-ARABINOSE  (cytosol_0)
   Genes: USP or GlcNAc1pUT2

phylloquinol biosynthesis
1. RXN-7568 (rxn24310_d0), EC 2.5.1.-
   2 H+ + 1-4-Dihydroxy-2-naphthoate + Phytyl diphosphate => CO2 + PPi + 2-[(2E,7R,11R)-3,7,11,15-tetramethylhexadec-2-en-1-yl]naphthalene-1,4-diol  (stroma_0)
   Genes: ABC4
2. RXN-7569 (rxn24312_d0), EC 2.1.1.329
   S-Adenosyl-L-methionine + 2-[(2E,7R,11R)-3,7,11,15-tetramethylhexadec-2-en-1-yl]naphthalene-1,4-diol => S-Adenosyl-homocysteine + 3 H+ + Phytonadiol  (stroma_0)
   Genes: MENG

luteolin biosynthesis
1. RXN-7652 (rxn24348_c0), EC 1.14.13.21
   NADPH + O2 + H+ + 4',5,7-trihydroxyflavan-4-one => H2O + NADP + Eriodictyol  (cytosol_0)
   Genes: CYP82G1 or TT7

pyridine nucleotide cycling (plants)
1. RXN-8442 (rxn24928_c0), EC 2.4.2.-
   H+ + Niacin + D-ribulose 1-phosphate <=> Phosphate + Nicotinate D-ribonucleoside  (cytosol_0)
   Genes: NAPRT2 or NAPRT1

cutin biosynthesis
1. RXN-9802 (rxn25847_c0), EC 1.1.1.-
   NADP + 16-Hydroxypalmitate <=> NADPH + H+ + 16-Oxo-palmitate  (cytosol_0)
   Genes: HTH
2. RXN-9803 (rxn25848_c0), EC 1.2.1.-
   H2O + NADP + 16-Oxo-palmitate <=> NADPH + 2 H+ + 1,16-hexadecanedioate  (cytosol_0)
   Genes: unknown gene

methylerythritol phosphate pathway II
1. E 4 hydroxy 3 methylbut 2 enyl diphosphate synthase d0 (rxn26477_d0), EC 1.17.7.1
   2 H+ + 2-C-methyl-D-erythritol2-4-cyclodiphosphate + 2 Reduced-ferredoxins => H2O + 1-Hydroxy-2-methyl-2-butenyl 4-diphosphate + 2 Oxidized-ferredoxins  (stroma_0)
   Genes: HDS

thiazole biosynthesis III (eukaryotes)
1. RXNQT-4300 (rxn27029_d0)
   NAD + Glycine + L-Cysteine => 3 H2O + L-Alanine + Nicotinamide + 2-carboxylate-4-methyl-5-beta-(ethyl adenosine 5-diphosphate) thiazole  (stroma_0)
   Genes: THI1 or THI1
2. RXNQT-4301 (rxn27030_d0)
   H2O + 2-carboxylate-4-methyl-5-beta-(ethyl adenosine 5-diphosphate) thiazole => CO2 + AMP + H+ + 4-Methyl-5--2-phosphoethyl-thiazole  (stroma_0)
   Genes: THI1 or THI1

assimilatory sulfate reduction II
1. SULFITE-REDUCTASE-FERREDOXIN-RXN (rxn27266_c0), EC 1.8.7.1
   3 H2O + H2S + 6 Oxidized-ferredoxins <=> 6 H+ + Sulfite + 6 Reduced-ferredoxins  (cytosol_0)
   Genes: SIR
2. SULFITE-REDUCTASE-FERREDOXIN-RXN (rxn27266_d0), EC 1.8.7.1
   3 H2O + H2S + 6 Oxidized-ferredoxins <=> 6 H+ + Sulfite + 6 Reduced-ferredoxins  (stroma_0)
   Genes: SIR

ribose phosphorylation
1. deoxyribokinase (rxn37018_c0), EC 2.7.1.15
   ATP + beta-D-Ribofuranose => ADP + H+ + ribose-5-phosphate  (cytosol_0)
   Genes: AT1G17160 or AT5G43910
2. deoxyribokinase_d0 (rxn37018_d0), EC 2.7.1.15
   ATP + beta-D-Ribofuranose => ADP + H+ + ribose-5-phosphate  (stroma_0)
   Genes: AT1G17160 or AT5G43910

sucrose degradation II (sucrose synthase)
1. sucrose UDP glucosyltransferase (rxn37266_c0), EC 2.4.1.13
   UDP-glucose + FRUCTOSE <=> UDP + Sucrose  (cytosol_0)
   Genes: SUS5 or SUS3 or SUS4 or SUS1 or SUS6 or SUS2
2. sucrose UDP glucosyltransferase d0 (rxn37266_d0), EC 2.4.1.13
   UDP-glucose + FRUCTOSE <=> UDP + Sucrose  (stroma_0)
   Genes: SUS5 or SUS3 or SUS4 or SUS1 or SUS6 or SUS2

5'-deoxyadenosine degradation I
1. 5 deoxyadenosine phosphorylase (rxn39250_c0)
   Phosphate + H+ + 5'-Deoxyadenosine <=> Adenine + 5-Deoxyribose-1-phosphate  (cytosol_0)
   Genes: unknown gene